Naphthalene degradation in Staphylococcus aureus subsp aureus CIGC340D
Subsystem of AGORA2 Staphylococcus aureus subsp aureus CIGC340D, a genome-scale metabolic model of Staphylococcus aureus subsp aureus CIGC340D, version 2.01. It holds 3 reactions and 1 gene.

1. salicylate,NADH:oxygen oxidoreductase (HSNOOX), EC 1.14.13.1
   4-Hydroxymethylsalicylate + 2 proton + Nicotinamide adenine dinucleotide - reduced + O2 -> 4-Hydroxymethylcatechol + Carbon dioxide + Water + Nicotinamide adenine dinucleotide  (cytosol)
   Genes: DH43_RS04905
   MetaNetX MNXR74932

2. salicylate,NADH:oxygen oxidoreductase (MCREAOOX), EC 1.14.13.1
   2 proton + m-Cresotic acid + Nicotinamide adenine dinucleotide - reduced + O2 -> 4-Methylcatechol + Carbon dioxide + Water + Nicotinamide adenine dinucleotide  (cytosol)
   Genes: DH43_RS04905
   MetaNetX MNXR60327

3. salicylate,NADH:oxygen oxidoreductase (SNOOX), EC 1.14.13.1
   3-Methylsalicylate + 2 proton + Nicotinamide adenine dinucleotide - reduced + O2 -> 3-Methylcatechol + Carbon dioxide + Water + Nicotinamide adenine dinucleotide  (cytosol)
   Genes: DH43_RS04905
   MetaNetX MNXR60320